One subsystem of acetateaerobicNH4 (SBRG/MetPath), a genome-scale metabolic model of Escherichia coli str. K-12 substr. MG1655: 112 reactions and 82 genes.

- Silver [cytosol] + H+ [extracellular space] -> H+ [cytosol] + Silver [extracellular space]. Silver transport out via proton antiport, encoded by cusC [b0572] and cusF [b0573] and cusB [b0574] and cusA [b0575].
- 2 Aerobactin + FADH2 -> 2 Aerobactin minus Fe3 + FAD + 2 Fe2+ + 2 H+ in the cytosol. Aerobactin reductase, no gene assigned.
- Aerobactin minus Fe3 [cytosol] + H+ [periplasm] -> H+ [cytosol] + Aerobactin minus Fe3 [periplasm]. Aerobactin secretion (to periplasm), no gene assigned.
- Fe2+ [cytosol] + H+ [periplasm] -> H+ [cytosol] + Fe2+ [periplasm]. Iron (Fe+2) transport out via proton antiport (periplasm), encoded by fieF [b3915].
- ATP [cytosol] + H2O [cytosol] + Fe2+ [periplasm] -> ADP [cytosol] + Fe2+ [cytosol] + H+ [cytosol] + Phosphate [cytosol]. Iron (II) transport via ABC system (periplasm), encoded by feoB [b3409].
- Fe2+ [periplasm] + H+ [periplasm] -> Fe2+ [cytosol] + H+ [cytosol]. Iron (II) transport in via proton symport (periplasm), encoded by mntH [b2392].
- Fe2+ [periplasm] -> Fe2+ [cytosol]. Iron (+2) transport in via permease (no H+), encoded by zupT [b3040].
- 4 Fe2+ + 4 H+ + O2 -> 4 Fe3+ + 2 H2O in the periplasm. Ferroxidase (EC 1.16.3.1), encoded by cueO [b0123].
- ATP [cytosol] + H2O [cytosol] + Fe3+ [periplasm] -> ADP [cytosol] + Fe3+ [cytosol] + H+ [cytosol] + Phosphate [cytosol]. Iron (III) transport via ABC system (periplasm to cytoplasm) (EC 3.6.3.30), no gene assigned.
- 2 Aerobactin + Reduced FMN -> 2 Aerobactin minus Fe3 + 2 Fe2+ + FMN + 2 H+ in the cytosol. Aerobactin reductase, no gene assigned.
- 2 Aerobactin + Reduced riboflavin -> 2 Aerobactin minus Fe3 + 2 Fe2+ + 2 H+ + Riboflavin in the cytosol. Aerobactin reductase, no gene assigned.
- Aerobactin minus Fe3 + Fe3+ -> Aerobactin in the extracellular space. Aerobactin Fe-loading reaction (spontaneous), spontaneous (no gene).
- Calcium [cytosol] + H+ [periplasm] -> H+ [cytosol] + Calcium [periplasm]. Calcium (Ca+2) transport out via proton antiport (periplasm), encoded by chaA [b1216].
- Calcium [cytosol] + Sodium [periplasm] <-> Sodium [cytosol] + Calcium [periplasm]. Calcium / sodium antiporter (1:1), encoded by yrbG [b3196].
- H+ [cytosol] + 2 Chloride [periplasm] -> 2 Chloride [cytosol] + H+ [periplasm]. Chloride transport out via proton antiport (2:1) (periplasm), encoded by clcA [b0155] or clcB [b1592].
- 2 Coprogen + FADH2 -> 2 Coprogen unloaded (no Fe(III)) + FAD + 2 Fe2+ + 2 H+ in the cytosol. Coprogen(Fe(III)) reductase, no gene assigned.
- Coprogen unloaded (no Fe(III)) [cytosol] + H+ [periplasm] -> H+ [cytosol] + Coprogen unloaded (no Fe(III)) [periplasm]. Coprogen unloaded secretion, no gene assigned.
- Coprogen unloaded (no Fe(III)) [periplasm] + H+ [periplasm] -> H+ [cytosol] + Coprogen unloaded (no Fe(III)) [extracellular space]. Coprogen unloaded secretion (extracellular), no gene assigned.
- Coprogen unloaded (no Fe(III)) + Fe3+ -> Coprogen in the extracellular space. Coprogen Fe-loading reaction (spontaneaous), spontaneous (no gene).
- 2 Coprogen + Reduced FMN -> 2 Coprogen unloaded (no Fe(III)) + 2 Fe2+ + FMN + 2 H+ in the cytosol. Coprogen(Fe(III)) reductase, no gene assigned.
- 2 Coprogen + Reduced riboflavin -> 2 Coprogen unloaded (no Fe(III)) + 2 Fe2+ + 2 H+ + Riboflavin in the cytosol. Coprogen(Fe(III)) reductase, no gene assigned.
- ATP [cytosol] + Cu+ [cytosol] + H2O [cytosol] -> ADP [cytosol] + H+ [cytosol] + Phosphate [cytosol] + Cu+ [periplasm]. Copper (Cu +1) ABC transporter (periplasm) (EC 3.6.3.54), encoded by copA [b0484].
- 4 Cu+ + 4 H+ + O2 -> 4 Cu2+ + 2 H2O in the periplasm. Cuprous Oxidase (Cu+1) (EC 1.16.3), encoded by cueO [b0123].
- Cu2+ [periplasm] -> Cu2+ [cytosol]. Copper transport in via permease (no H+), encoded by zupT [b3040].
- ATP [cytosol] + Cu2+ [cytosol] + H2O [cytosol] -> ADP [cytosol] + H+ [cytosol] + Phosphate [cytosol] + Cu2+ [periplasm]. Copper (Cu+2) ABC transporter (periplasm) (EC 3.6.3, 3.6.3.4), encoded by zntA [b3469].
- Hydrogen cyanide + Thiosulfate -> H+ + Sulfite + Thiocyanate in the periplasm. Cyanide sulfurtransferase (periplasmic) (EC 2.8.1.1), encoded by pspE [b1308].
- Reduced FMN + Isethionic acid + O2 -> FMN + Glycolaldehyde + H+ + H2O + Sulfite in the cytosol. FMNH2-dependent monooxygenase (EC 1.14.14.5), encoded by ssuD [b0935].
- Reduced FMN + Methanesulfonate + O2 -> Formaldehyde + FMN + H+ + H2O + Sulfite in the cytosol. FMNH2-dependent monooxygenase (methanesulfonate) (EC 1.14.14.34, 1.14.14.5, 1.14.14.), encoded by ssuD [b0935].
- Ethanesulfonate + Reduced FMN + O2 -> Acetaldehyde + FMN + H+ + H2O + Sulfite in the cytosol. FMNH2-dependent monooxygenase (ethanesulfonate), encoded by ssuD [b0935].
- Butanesulfonate + Reduced FMN + O2 -> Butanal + FMN + H+ + H2O + Sulfite in the cytosol. FMNH2-dependent monooxygenase (butanesulfonate) (EC 1.14.14.5), encoded by ssuD [b0935].
- Reduced FMN + O2 + Sulfoacetate -> FMN + Glyoxylate + H+ + H2O + Sulfite in the cytosol. FMNH2-dependent monooxygenase (sulfoacetate), encoded by ssuD [b0935].
- ATP [cytosol] + H2O [cytosol] + Fe(III)dicitrate [periplasm] -> ADP [cytosol] + 2 Citrate [cytosol] + Fe3+ [cytosol] + H+ [cytosol] + Phosphate [cytosol]. Iron transport from ferric-dicitrate via ABC system (periplasm), encoded by fecB [b4290] and fecC [b4289] and fecD [b4288] and fecE [b4287].
- ATP [cytosol] + H2O [cytosol] + Ferric 2,3-dihydroxybenzoylserine [periplasm] -> ADP [cytosol] + Ferric 2,3-dihydroxybenzoylserine [cytosol] + H+ [cytosol] + Phosphate [cytosol]. Ferric 2,3-dihydroxybenzoylserine transport via ABC system (periplasm), encoded by fepB [b0592] and fepC [b0588] and fepD [b0590] and fepG [b0589].
- Ferric 2,3-dihydroxybenzoylserine -> 2,3-dihydroxybenzoylserine + Fe3+ in the cytosol. Release of Fe(III) from ferric 2,3-dihydroxybenzoylserine, no gene assigned.
- ATP [cytosol] + H2O [cytosol] + Fe(III)hydroxamate [periplasm] -> ADP [cytosol] + Fe(III)hydroxamate [cytosol] + H+ [cytosol] + Phosphate [cytosol]. Ferric-dicitrate transport via ABC system (periplasm), encoded by fhuB [b0153] and fhuC [b0151] and fhuD [b0152].
- FADH2 + 2 Fe(III)hydroxamate -> FAD + 2 Fe2+ + 2 Fe(III)hydoxamate, unloaded + 2 H+ in the cytosol. Fe(III)hydroxamate reductase, no gene assigned.
- Fe(III)hydoxamate, unloaded [cytosol] + H+ [periplasm] -> H+ [cytosol] + Fe(III)hydoxamate, unloaded [periplasm]. Fe(III)hydroxamate unloaded secretion, no gene assigned.
- Fe(III)hydoxamate, unloaded [periplasm] + H+ [periplasm] -> H+ [cytosol] + Fe(III)hydoxamate, unloaded [extracellular space]. Fe(III)hydroxamate unloaded secretion (extracellular), no gene assigned.
- Fe3+ + Fe(III)hydoxamate, unloaded -> Fe(III)hydroxamate in the extracellular space. Fe(III) hydroxamate Fe-loading reaction (spontaneaous), spontaneous (no gene).
- 2 Fe(III)hydroxamate + Reduced FMN -> 2 Fe2+ + 2 Fe(III)hydoxamate, unloaded + FMN + 2 H+ in the cytosol. Fe(III)hydroxamate reductase, no gene assigned.
- 2 Fe(III)hydroxamate + Reduced riboflavin -> 2 Fe2+ + 2 Fe(III)hydoxamate, unloaded + 2 H+ + Riboflavin in the cytosol. Fe(III)hydroxamate reductase, no gene assigned.
- ATP [cytosol] + H2O [cytosol] + Ferrichrome [periplasm] -> ADP [cytosol] + Ferrichrome [cytosol] + H+ [cytosol] + Phosphate [cytosol]. Ferrichrome transport via ABC system (periplasm) (EC 3.6.3.34), encoded by fhuB [b0153] and fhuC [b0151] and fhuD [b0152].
- FADH2 + 2 Ferrichrome -> FAD + 2 Fe2+ + 2 Ferrichrome minus Fe(III) + 2 H+ in the cytosol. Ferrichrome reductase, no gene assigned.
- Ferrichrome minus Fe(III) [cytosol] + H+ [periplasm] -> H+ [cytosol] + Ferrichrome minus Fe(III) [periplasm]. Ferrichrome (minus Fe) secretion (to periplasm), no gene assigned.
- Ferrichrome minus Fe(III) [periplasm] + H+ [periplasm] -> H+ [cytosol] + Ferrichrome minus Fe(III) [extracellular space]. Ferrichrome (minus Fe) secretion (to extracellular), no gene assigned.
- Fe3+ + Ferrichrome minus Fe(III) -> Ferrichrome in the extracellular space. Ferrichrome Fe(III)-loading reaction (spontaneous), spontaneous (no gene).
- 2 Ferrichrome + Reduced FMN -> 2 Fe2+ + 2 Ferrichrome minus Fe(III) + FMN + 2 H+ in the cytosol. Ferrichrome reductase, no gene assigned.
- 2 Ferrichrome + Reduced riboflavin -> 2 Fe2+ + 2 Ferrichrome minus Fe(III) + 2 H+ + Riboflavin in the cytosol. Ferrichrome reductase, no gene assigned.
- ATP [cytosol] + H2O [cytosol] + Fe-enterobactin [periplasm] -> ADP [cytosol] + Fe-enterobactin [cytosol] + H+ [cytosol] + Phosphate [cytosol]. Fe-enterobactin transport via ABC system (periplasm) (EC 3.6.3.34), encoded by fepB [b0592] and fepC [b0588] and fepD [b0590] and fepG [b0589].
- Fe-enterobactin + 3 H2O -> 3 2,3-dihydroxybenzoylserine + Fe3+ + 3 H+ in the cytosol. Enterochelin Esterase (Fe containing), encoded by fes [b0585].
- FADH2 + 2 Fe-enterobactin -> 2 Enterochelin + FAD + 2 Fe2+ + 2 H+ in the cytosol. Fe-enterobactin reduction (Fe(III)-unloading), no gene assigned.
- Enterochelin + 3 H2O -> 3 2,3-dihydroxybenzoylserine + 3 H+ in the cytosol. Enterochelin Esterase (EC 3.1.1), encoded by fes [b0585].
- 2 Fe-enterobactin + Reduced FMN -> 2 Enterochelin + 2 Fe2+ + FMN + 2 H+ in the cytosol. Fe-enterobactin reduction (Fe(III)-unloading), no gene assigned.
- 2 Fe-enterobactin + Reduced riboflavin -> 2 Enterochelin + 2 Fe2+ + 2 H+ + Riboflavin in the cytosol. Fe-enterobactin reduction (Fe(III)-unloading), no gene assigned.
- Enterochelin [periplasm] + H+ [periplasm] -> H+ [cytosol] + Enterochelin [extracellular space]. Enterochelin transport (secretion periplasm), encoded by tolC [b3035].
- Enterochelin + Fe3+ -> Fe-enterobactin in the extracellular space. Enterobactin Fe(III) binding (spontaneous), spontaneous (no gene).
- ATP [cytosol] + H2O [cytosol] + Ferroxamine [periplasm] -> ADP [cytosol] + Ferroxamine [cytosol] + H+ [cytosol] + Phosphate [cytosol]. Ferroxamine transport via ABC system (periplasm), encoded by fhuB [b0153] and fhuC [b0151] and fhuD [b0152].
- FADH2 + 2 Ferroxamine -> FAD + 2 Fe2+ + 2 Ferroxamine minus Fe(3) + 2 H+ in the cytosol. Ferroxamine reductase, encoded by fhuF [b4367].
- Ferroxamine minus Fe(3) [cytosol] + H+ [periplasm] -> H+ [cytosol] + Ferroxamine minus Fe(3) [periplasm]. Ferroxamine (minus Fe3) secretion (to periplasm), no gene assigned.
- Ferroxamine minus Fe(3) [periplasm] + H+ [periplasm] -> H+ [cytosol] + Ferroxamine minus Fe(3) [extracellular space]. Ferroxamine (minus Fe3) secretion (to extracellular), no gene assigned.
- Fe3+ + Ferroxamine minus Fe(3) -> Ferroxamine in the extracellular space. Ferroxamine Fe3-loading reaction (spontaneous), spontaneous (no gene).
- 2 Ferroxamine + Reduced FMN -> 2 Fe2+ + 2 Ferroxamine minus Fe(3) + FMN + 2 H+ in the cytosol. Ferroxamine reductase, encoded by fhuF [b4367].
- 2 Ferroxamine + Reduced riboflavin -> 2 Fe2+ + 2 Ferroxamine minus Fe(3) + 2 H+ + Riboflavin in the cytosol. Ferroxamine reductase, encoded by fhuF [b4367].
- Hydrogen sulfide + 2 O2 -> 2 H+ + Sulfate in the cytosol. Hydrogen sulfide oxidation, no gene assigned.
- ATP [cytosol] + H2O [cytosol] + Hg2+ [cytosol] -> ADP [cytosol] + H+ [cytosol] + Phosphate [cytosol] + Hg2+ [periplasm]. Mercury (Hg+2) ABC transporter (periplasm), encoded by zntA [b3469].
- Hg2+ [cytosol] + H+ [periplasm] -> H+ [cytosol] + Hg2+ [periplasm]. Mercury (Hg+2) transport out via proton antiport (periplasm), encoded by fieF [b3915].
- 2 H+ [cytosol] + Magnesium [periplasm] <-> Magnesium [cytosol] + 2 H+ [periplasm]. Magnesium (Mg+2) transport in/out via proton antiport (periplasm), no gene assigned.
- Magnesium [periplasm] -> Magnesium [cytosol]. Magnesium (+2) transport in via diffusion, encoded by corA [b3816].
- ATP [cytosol] + H2O [cytosol] + Magnesium [periplasm] -> ADP [cytosol] + H+ [cytosol] + Magnesium [cytosol] + Phosphate [cytosol]. Magnesium (Mg+2) ABC transporter (ubtake, periplasm) (EC 3.6.3.2), encoded by mgtA [b4242].
- ATP [cytosol] + H2O [cytosol] + Molybdate [periplasm] -> ADP [cytosol] + H+ [cytosol] + Molybdate [cytosol] + Phosphate [cytosol]. Molybdate transport via ABC system (periplasm) (EC 3.6.3.29), encoded by (modA [b0763] and modB [b0764] and modC [b0765]) or (cysA [b2422] and cysU [b2424] and cysW [b2423] and sbp [b3917]) or (cysA [b2422] and cysP [b2425] and cysU [b2424] and cysW [b2423]).
- Nitrous oxide [periplasm] <-> Nitrous oxide [cytosol]. Nitrious oxide transport (diffusion), spontaneous (no gene).
- 2 Sodium [cytosol] + 3 H+ [periplasm] -> 3 H+ [cytosol] + 2 Sodium [periplasm]. Sodium proton antiporter (H:NA is 1.5) (periplasm), encoded by nhaB [b1186].
- Sodium [cytosol] + 2 H+ [periplasm] -> 2 H+ [cytosol] + Sodium [periplasm]. Sodium proton antiporter (H:NA is 2) (periplasm), encoded by nhaA [b0019].
- Sodium [cytosol] + H+ [periplasm] -> H+ [cytosol] + Sodium [periplasm]. Sodium transport out via proton antiport (cytoplasm to periplasm), encoded by mdfA [b0842] or chaA [b1216].
- Ammonium [periplasm] <-> Ammonium [cytosol]. Ammonia reversible transport (periplasm), encoded by amtB [b0451] (can also be spontaneous).
- Nitric oxide [periplasm] <-> Nitric oxide [cytosol]. NO transport (diffusion), spontaneous (no gene).
- O2 [periplasm] <-> O2 [cytosol]. O2 transport via diffusion (periplasm), spontaneous (no gene).
- H+ [periplasm] + Phosphate [periplasm] <-> H+ [cytosol] + Phosphate [cytosol]. Phosphate reversible transport via symport (periplasm), encoded by pitB [b2987] or pitA [b3493].
- ATP [cytosol] + H2O [cytosol] + Phosphate [periplasm] -> ADP [cytosol] + H+ [cytosol] + 2 Phosphate [cytosol]. Phosphate transport via ABC system (uptake, periplasm) (EC 3.6.3.27), encoded by pstA [b3726] and pstB [b3725] and pstC [b3727] and pstS [b3728].
- 2 H+ [periplasm] + Selenate [periplasm] -> 2 H+ [cytosol] + Selenate [cytosol]. Selenate transport via proton symport (periplasm), encoded by cysA [b2422] and cysP [b2425] and cysU [b2424] and cysW [b2423].
- Menaquinol 8 + Selenate -> H2O + Menaquinone 8 + Selenite in the cytosol. Selenate reductase, encoded by ynfE [b1587] and ynfF [b1588] and ynfG [b1589] and ynfH [b1590].
- 4 Reduced glutathione + 2 H+ + Selenite -> Selenodiglutathione + Oxidized glutathione + 3 H2O in the cytosol. Selenate glutathione reductase, no gene assigned.
- Selenodiglutathione + H+ + NADPH -> Glutathiolselenolate + Reduced glutathione + NADP+ in the cytosol. Selenate glutathione reductase II, no gene assigned.
- Glutathiolselenolate + NADPH -> Reduced glutathione + NADP+ + Selenide in the cytosol. Selenate glutathione reductase III, no gene assigned.
- Arsenate + 2 Reduced glutathione -> Arsenite + Oxidized glutathione + H2O in the cytosol. Arsenate reductase (EC 1.20.4.1), encoded by arsC [b3503] and grxB [b1064].
- H+ [periplasm] + Selenite [periplasm] -> H+ [cytosol] + Selenite [cytosol]. Selenite transport via proton symport (periplasm), encoded by cysA [b2422] and cysP [b2425] and cysU [b2424] and cysW [b2423].
- Sulfur dioxide [periplasm] <-> Sulfur dioxide [cytosol]. SO2 transport via diffusion (periplasm), spontaneous (no gene).
- H+ [periplasm] + Sulfate [periplasm] -> H+ [cytosol] + Sulfate [cytosol]. Sulfate transport in via proton symport (periplasm to cytoplasm), encoded by dauA [b1206].
- ATP [cytosol] + H2O [cytosol] + Sulfate [periplasm] -> ADP [cytosol] + H+ [cytosol] + Phosphate [cytosol] + Sulfate [cytosol]. Sulfate transport via ABC system (periplasm) (EC 3.6.3.25), encoded by (cysA [b2422] and cysP [b2425] and cysU [b2424] and cysW [b2423]) or (modA [b0763] and modB [b0764] and modC [b0765]) or (cysA [b2422] and cysU [b2424] and cysW [b2423] and sbp [b3917]).
- ATP [cytosol] + H2O [cytosol] + Thiosulfate [periplasm] -> ADP [cytosol] + H+ [cytosol] + Phosphate [cytosol] + Thiosulfate [cytosol]. Thiosulfate transport via ABC system (periplasm) (EC 3.6.3.25), encoded by (cysA [b2422] and cysP [b2425] and cysU [b2424] and cysW [b2423]) or (cysA [b2422] and cysU [b2424] and cysW [b2423] and sbp [b3917]).
- ATP [cytosol] + H2O [cytosol] + Tungstate [periplasm] -> ADP [cytosol] + H+ [cytosol] + Phosphate [cytosol] + Tungstate [cytosol]. Tungstate transport via ABC system (periplasm) (EC 3.6.3.55), encoded by modA [b0763] and modB [b0764] and modC [b0765].
- ATP [cytosol] + Cadmium [cytosol] + H2O [cytosol] -> ADP [cytosol] + H+ [cytosol] + Phosphate [cytosol] + Cadmium [periplasm]. Cadmium (Cd+2) ABC transporter (periplasm) (EC 3.6.3.3, 3.6.3.46), encoded by zntA [b3469].
- Cadmium [periplasm] -> Cadmium [cytosol]. Cadmium (+2) transport in via permease (no H+), encoded by zupT [b3040].
- Cadmium [cytosol] + H+ [periplasm] -> H+ [cytosol] + Cadmium [periplasm]. Cadmium (Cd+2) transport out via proton antiport (periplasm), encoded by fieF [b3915] or zitB [b0752].
- ATP [cytosol] + Co2+ [cytosol] + H2O [cytosol] -> ADP [cytosol] + H+ [cytosol] + Phosphate [cytosol] + Co2+ [periplasm]. Cobalt (Co+2) ABC transporter (periplasm), encoded by zntA [b3469].
- Co2+ [periplasm] -> Co2+ [cytosol]. Cobalt transport in via permease (no H+), encoded by zupT [b3040] or corA [b3816].
- Co2+ [cytosol] + H+ [periplasm] -> H+ [cytosol] + Co2+ [periplasm]. Cobalt (Co+2) transport out via proton antiport (periplasm), encoded by zitB [b0752] or fieF [b3915].
- ATP [cytosol] + H2O [cytosol] + Potassium [periplasm] -> ADP [cytosol] + H+ [cytosol] + Potassium [cytosol] + Phosphate [cytosol]. Potassium ABC transporter (periplasm) (EC 3.6.3.10, 3.6.3.12), encoded by (kdpA [b0698] and kdpB [b0697] and kdpC [b0696]) or (kdpA [b0698] and kdpB [b0697] and kdpC [b0696] and kdpF [b4513]).
- Potassium [cytosol] + H+ [periplasm] -> H+ [cytosol] + Potassium [periplasm]. Potassium transport out via proton antiport (periplasm), encoded by chaA [b1216] or mdfA [b0842] or kefB [b3350] or kefC [b0047].
- H+ [periplasm] + Potassium [periplasm] -> H+ [cytosol] + Potassium [cytosol]. Potassium transport in via proton symport (periplasm), encoded by (sapD [b1291] and trkA [b3290] and trkH [b3849]) or kch [b1250] or (sapD [b1291] and trkA [b3290] and trkG [b1363]) or kup [b3747].
- Mn2+ [cytosol] + H+ [periplasm] -> H+ [cytosol] + Mn2+ [periplasm]. Manganese (Mn+2) transport out via proton antiport (periplasm), encoded by fieF [b3915] or zitB [b0752].
- Mn2+ [periplasm] -> Mn2+ [cytosol]. Manganese transport in via permease (no H+), encoded by zupT [b3040].
- ATP [cytosol] + H2O [cytosol] + Nickel [cytosol] -> ADP [cytosol] + H+ [cytosol] + Phosphate [cytosol] + Nickel [periplasm]. Nickle (Ni+2) ABC transporter (periplasm) (EC 3.6.3.24), encoded by zntA [b3469].
- Nickel [periplasm] -> Nickel [cytosol]. Nickel (+2) transport in via permease (no H+), encoded by corA [b3816].
- Nickel [cytosol] + H+ [periplasm] -> H+ [cytosol] + Nickel [periplasm]. Nickle (Ni+2) transport out via proton antiport (periplasm), encoded by fieF [b3915] or zitB [b0752].
- ATP [cytosol] + H2O [cytosol] + Nickel [periplasm] -> ADP [cytosol] + H+ [cytosol] + Nickel [cytosol] + Phosphate [cytosol]. Nickel transport via ABC system (uptake, periplasm) (EC 3.6.3.24), encoded by (nikA [b3476] and nikB [b3477] and nikC [b3478] and nikD [b3479] and nikE [b3480]) or mgtA [b4242].
- H+ [periplasm] + Nitrite [periplasm] <-> H+ [cytosol] + Nitrite [cytosol]. Nitrite transport in via proton symport, reversible (periplasm), encoded by nirC [b3367] or narK [b1223].
- Nitrite [cytosol] + Nitrate [periplasm] -> Nitrate [cytosol] + Nitrite [periplasm]. Nitrate transport in via nitrite antiport (periplasm), encoded by narK [b1223] or narU [b1469].
- ATP [cytosol] + H2O [cytosol] + Zinc [cytosol] -> ADP [cytosol] + H+ [cytosol] + Phosphate [cytosol] + Zinc [periplasm]. Zinc (Zn+2) ABC transporter, efflux (periplasm) (EC 3.6.3.5), encoded by zntA [b3469].
- Zinc [periplasm] -> Zinc [cytosol]. Zinc transport in via permease (no H+), encoded by zupT [b3040].
- Zinc [cytosol] + H+ [periplasm] -> H+ [cytosol] + Zinc [periplasm]. Zinc (Zn+2) transport out via proton antiport (periplasm), encoded by fieF [b3915] or zitB [b0752].
- ATP [cytosol] + H2O [cytosol] + Zinc [periplasm] -> ADP [cytosol] + H+ [cytosol] + Phosphate [cytosol] + Zinc [cytosol]. Zinc (Zn+2) transport via ABC system (periplasm) (EC 3.6.3.5), encoded by znuA [b1857] and znuB [b1859] and znuC [b1858].

Genes: cusC, cusF, cusB, cusA, arsC, grxB, chaA, yrbG, zntA, fieF, zitB, zupT, clcA, clcB, corA, cueO, copA, pspE, fes, ssuD, feoB, mntH, fecB, fecC, fecD, fecE, fepB, fepC, fepD, fepG, fhuB, fhuC, fhuD, tolC, fhuF, kdpA, kdpB, kdpC, kdpF, sapD, trkA, trkH, kch, trkG, kup, mdfA, kefB, kefC, mgtA, modA, modB, modC, cysA, cysU, cysW, sbp, cysP, nhaB, nhaA, amtB, nikA, nikB, nikC, nikD, nikE, nirC, narK, narU, pitB, pitA, pstA, pstB, pstC, pstS, ynfE, ynfF, ynfG, ynfH, dauA, znuA, znuB, znuC

Subsystem: Inorganic Ion Transport and Metabolism